Aromatic Acid Breakdown in an organism or community that the file does not name
Subsystem of MYb121 (Mvgnu/glyclact), a genome-scale metabolic model of an organism or community that the file does not name. It holds 4 reactions and 5 genes.
The model file names no subsystems; reactions are grouped by the subsystem or pathway that their identifiers have in BiGG, VMH, KEGG or MetaCyc, so a group may be only a fragment of its pathway.

- 3 Hydroxyphenylacetic acid C8H8O3 [periplasm] + H+ [periplasm] → 3 Hydroxyphenylacetic acid C8H8O3 [cytosol] + H+ [cytosol]. HPA permease, encoded by IDEJOOOH_03019.
- 3 Hydroxyphenylacetic acid C8H8O3 + H+ + NADH + O2 → 3-4-Dihydroxyphenylacetate + H2O + NAD+ in the cytosol. HPA monooxygenase (EC 1.14.13.3, 1.14.14.9), no gene assigned.
- 5-Carboxy-2-oxohept-3-enedioate + H+ → 2-Hydroxyhepta-2-4-dienedioate + CO2 in the cytosol. OPET decarboxylase, encoded by IDEJOOOH_02123.
- Phenylacetic acid [extracellular space] ⇌ Phenylacetic acid [periplasm]. Phenylacetic acid transport via outer membrane porin, encoded by IDEJOOOH_00768 or IDEJOOOH_01453 or IDEJOOOH_03243.

Genes: IDEJOOOH_03019, IDEJOOOH_02123, IDEJOOOH_00768, IDEJOOOH_01453, IDEJOOOH_03243